AGORA2 Mycobacterium abscessus 4S 0116 R, a genome-scale metabolic model of Mycobacterium abscessus 4S 0116 R: subsystems with one or two reactions
Reactions are grouped by the subsystem they have in other AGORA2 strains.

- 1-Hydroxy-2-naphthoate + 2 proton + Nicotinamide adenine dinucleotide - reduced + O2 → 1,2-Naphthalenediol + Carbon dioxide + Water + Nicotinamide adenine dinucleotide in the cytoplasm. Salicylate hydroxylase (EC 1.14.13.1), encoded by HJ96_RS20835 or HJ96_RS22120 or HJ96_RS08255.
- proton + Nicotinamide adenine dinucleotide - reduced + O2 + Salicylic acid, o-Hydroxybenzoic acid → Catechol + Carbon dioxide + Water + Nicotinamide adenine dinucleotide in the cytoplasm. salicylate,NADH:oxygen oxidoreductase (1-hydroxylating, decarboxylating) (EC 1.14.13.1), encoded by HJ96_RS20835 or HJ96_RS22120 or HJ96_RS08255.
Subsystem: Polycyclic aromatic hydrocarbon degradation

- 3-hydroxypropanoyl-CoA(4-) ⇌ Water + acryloyl-CoA(4-) in the cytoplasm. 3-Hydroxypropionyl-CoA hydro-lyase, encoded by HJ96_RS20775 or HJ96_RS07990 or HJ96_RS08495 or HJ96_RS02440 or HJ96_RS18395 or HJ96_RS03910 or HJ96_RS09315 or HJ96_RS11140 or HJ96_RS01740 or HJ96_RS05430 or HJ96_RS15395 or HJ96_RS05440 or HJ96_RS12435 or HJ96_RS01835 or HJ96_RS17840 or HJ96_RS18405 or HJ96_RS17945 or HJ96_RS08150.
Subsystem: Carbon fixation pathways in prokaryotes

- 4-nitrophenyl phosphate(2-) + Water → proton + hydrogenphosphate + 4-Hydroxynitrobenzene, p-Nitrophenol in the cytoplasm. 4-Nitrophenyl phosphate phosphohydrolase (EC 3.1.3.1, 3.1.3.2, 3.1.3.41), encoded by HJ96_RS22355.
- Benzamide + Water → benzoate + Ammonium in the cytoplasm. Acylamide aminohydrolase (EC 3.5.1.4), encoded by HJ96_RS12060 or HJ96_RS10760.
Subsystem: Aminobenzoate degradation

- L-arabinitol + Nicotinamide adenine dinucleotide phosphate ⇌ L-arabinose + proton + Nicotinamide adenine dinucleotide phosphate - reduced in the cytoplasm. L-arabinitol:NADP oxidoreductase (EC 1.1.1.21), encoded by HJ96_RS10145 or HJ96_RS15215.
- L-Ribulose 5-phosphate ⇌ L-Xylulose 5-phosphate in the cytoplasm. L-ribulose-5-phosphate 3-epimerase, encoded by 1001725.3.2513_38.peg.
Subsystem: Pentose and glucuronate interconversions

- O2 [extracellular] + R788 (Fostamatinib) [extracellular] → Carbon dioxide [extracellular] + proton [cytoplasm] + hydrogenphosphate [cytoplasm] + R406 [extracellular]. Glycerone Phosphate Phosphohydrolase (Fostamatinib), encoded by 1001725.3.125.peg.
- Gemcitabine + Water + proton → 2,2-Difluorodeoxyuridine + Ammonium in the cytoplasm. Cytidine Deaminase (Gemcitabine), encoded by 1001725.3.3448.peg.
Subsystem: Drug metabolism

- 4 proton [cytoplasm] + 0.5 O2 [cytoplasm] + Ubiquinol-8 [cytoplasm] → Water [cytoplasm] + 4 proton [extracellular] + Ubiquinone-8 [cytoplasm]. Cytochrome Cbb3 oxidase (Ubiquinol) (EC 1.10.3.10), encoded by 1001725.3.1120_6.peg or 1001725.3.1924_5.peg or 1001725.3.1925_8.peg or 1001725.3.1932_7.peg or 1001725.3.2333_6.peg or 1001725.3.2473_7.peg or 1001725.3.3106_6.peg.
- Water + Diphosphate → proton + 2 hydrogenphosphate in the cytoplasm. Inorganic Diphosphatase (EC 3.6.1.1), encoded by HJ96_RS19940.
Subsystem: Oxidative phosphorylation

- NG,NG-Dimethyl-L-arginine + Water ⇌ L-citrulline + Dimethylamine in the cytoplasm. NG,NG-Dimethyl-L-arginine dimethylamidohydrolase (EC 3.5.3.18), encoded by HJ96_RS05525.
- Water + Peptide-L-methionine + Oxidized thioredoxin ⇌ Peptide-L-methionine (R)-S-oxide + Reduced thioredoxin in the cytoplasm. Peptide-methionine thioredoxin-disulfide S-oxidoreductase, encoded by HJ96_RS10005 or HJ96_RS17500.
Subsystem: Others

- dTTP + D-Glucose 1-phosphate + proton → dTDP-glucose(2-) + Diphosphate in the cytoplasm. Glucose-1-Phosphate Thymidylyltransferase (EC 2.7.7.24), encoded by HJ96_RS04165.
- dTDP-glucose(2-) → dTDP-4-dehydro-6-deoxy-alpha-D-glucose(2-) + Water in the cytoplasm. DTDPglucose 4, 6-Dehydratase (EC 4.2.1.46), encoded by HJ96_RS05820.
Subsystem: Nucleotide sugar metabolism

- L-Glutamyl-tRNA(Glu) + proton + Nicotinamide adenine dinucleotide phosphate - reduced → L-Glutamate 1-semialdehyde + Nicotinamide adenine dinucleotide phosphate + tRNA (Glu) in the cytoplasm. glutamyl-tRNA reductase (EC 1.2.1.70), encoded by HJ96_RS04740.
- ATP + L-glutamate + tRNA (Glu) → AMP + L-Glutamyl-tRNA(Glu) + Diphosphate in the cytoplasm. Glutamyl-tRNA synthetase (EC 6.1.1.17), encoded by HJ96_RS08400.
Subsystem: tRNA Charging

- GTP + Water → 7,8-dihydroneopterin 3-triphosphate(4-) + Formate + proton in the cytoplasm. GTP Cyclohydrolase I (EC 3.5.4.16), encoded by 1001725.3.640_1.peg.
- 4a-hydroxytetrahydrobiopterin → 6,7-dihydrobiopterin + Water in the cytoplasm. Tetrahydrobiopterin-4A-Carbinolamine Dehydratase, encoded by HJ96_RS16295.
Subsystem: Tetrahydrobiopterin metabolism

- L-ascorbate + proton ⇌ L-xylo-Hexulonolactone in the cytoplasm. L-gulono-1,4-lactone oxidase (EC 1.1.3.8), encoded by HJ96_RS22455.
- L-gulono-1,4-lactone + O2 → Hydrogen peroxide + L-xylo-Hexulonolactone in the cytoplasm. L-gulono-1,4-lactone oxidase (EC 1.1.3.8), encoded by HJ96_RS22455.
Subsystem: Ascorbate and aldarate metabolism

- Carbon dioxide + Water ⇌ proton + Bicarbonate in the cytoplasm. Carboxylic Acid Dissociation (EC 4.2.1.1), encoded by HJ96_RS11975 or HJ96_RS09445 or HJ96_RS04100 or HJ96_RS08910 or HJ96_RS19735.
Subsystem: Miscellaneous

- Coenzyme A + proton + Hydroxymethylglutaryl-CoA ⇌ Acetoacetyl-CoA + Acetyl-CoA + Water in the cytoplasm. Hydroxymethylglutaryl CoA synthase (EC 2.3.3.10), no gene assigned.
- Isopentenyl diphosphate ⇌ Dimethylallyl diphosphate in the cytoplasm. Isopentenyl-Diphosphate D-Isomerase (EC 5.3.3.2), encoded by HJ96_RS08685.
Subsystem: Squalene and cholesterol synthesis

- Water + selenomethionine ⇌ 2-Oxobutanoate + Methaneselenol + Ammonium in the cytoplasm. Cystathionine Gamma-Lyase (EC 4.4.1.1), encoded by 1001725.3.1265.peg or 1001725.3.3005.peg.
Subsystem: Selenoamino acid metabolism

- Water + Isochorismate → 2,3-Dihydro-2,3-dihydroxybenzoate + Pyruvate in the cytoplasm. isochorismatase (EC 3.3.2.1), encoded by HJ96_RS07750.
Subsystem: Biosynthesis of siderophore group nonribosomal peptides

- 5-Oxo-4,5-dihydrofuran-2-acetate + Water → 3-Oxoadipate + proton in the cytoplasm. 3-oxoadipate enol-lactone hydrolase (EC 3.1.1.24), encoded by HJ96_RS05335 or HJ96_RS20615 or HJ96_RS05325.
- 2-Carboxy-2,5-dihydro-5-oxofuran-2-acetate ⇌ 3-Carboxy-cis,cis-muconate + proton in the cytoplasm. 2-Carboxy-2,5-dihydro-5-oxofuran-2-acetate lyase (decyclizing) (EC 5.5.1.2), encoded by HJ96_RS20885.
Subsystem: Benzoate degradation

- dTDP-4-dehydro-6-deoxy-L-mannose(2-) + proton + Nicotinamide adenine dinucleotide phosphate - reduced ⇌ dTDP-L-rhamnose + Nicotinamide adenine dinucleotide phosphate in the cytoplasm. dTDP-4-dehydrorhamnose reductase, reversible (EC 1.1.1.133), encoded by HJ96_RS06620.
Subsystem: Lipopolysaccharide biosynthesis